model (C-CoMP-STC/GEM-mit1002): Galactose metabolism
Organism: an organism or community that the file does not name
8 reactions and 5 genes.
The model file names no subsystems; reactions are grouped by the subsystem or pathway that their identifiers have in BiGG, VMH, KEGG or MetaCyc, so a group may be only a fragment of its pathway.

1. D-Galactonate hydro-lyase (rxn02173_c0), EC 4.2.1.6
   D-Galactonate => H2O + 2-Dehydro-3-deoxy-D-galactonate  (cytosol)
   Genes: GCF_001077695.1_assembly_NZ_JXRW01000015.1_28_CDS

2. UDPglucose 4-epimerase (rxn00214_c0), EC 5.1.3.2
   UDP-glucose <=> UDP-galactose  (cytosol)
   Genes: GCF_001077695.1_assembly_NZ_JXRW01000003.1_61_CDS

3. N-Acetyl-D-galactosamine 6-phosphate amidohydrolase (rxn03504_c0), EC 3.5.1.25
   H2O + N-Acetyl-D-galactosamine 6-phosphate <=> Acetate + D-Galactosamine 6-phosphate  (cytosol)
   Genes: GCF_001077695.1_assembly_NZ_JXRW01000003.1_2_CDS

4. a-galactosidase (stachyose) (rxn02596_c0), EC 3.2.1.22
   H2O + Stachyose => Galactose + Melitose  (cytosol)
   Genes: GCF_001077695.1_assembly_NZ_JXRW01000070.1_3_CDS

5. melibiose galactohydrolase (rxn00817_c0), EC 3.2.1.22
   H2O + Melibiose <=> D-Glucose + Galactose  (cytosol)
   Genes: GCF_001077695.1_assembly_NZ_JXRW01000070.1_3_CDS

6. ATP:D-galactose 1-phosphotransferase (rxn00808_c0), EC 2.7.1.6
   ATP + Galactose => ADP + H+ + D-Galactose 1-phosphate  (cytosol)
   Genes: GCF_001077695.1_assembly_NZ_JXRW01000070.1_8_CDS

7. Raffinose galactohydrolase (rxn00818_c0), EC 3.2.1.22
   H2O + Melitose => Sucrose + Galactose  (cytosol)
   Genes: GCF_001077695.1_assembly_NZ_JXRW01000070.1_3_CDS

8. rxn03838 (rxn03838_c0), EC 3.2.1.22
   H2O + Manninotriose => Galactose + Melibiose  (cytosol)
   Genes: GCF_001077695.1_assembly_NZ_JXRW01000070.1_3_CDS

Genes: GCF_001077695.1_assembly_NZ_JXRW01000015.1_28_CDS, GCF_001077695.1_assembly_NZ_JXRW01000003.1_61_CDS, GCF_001077695.1_assembly_NZ_JXRW01000070.1_3_CDS, GCF_001077695.1_assembly_NZ_JXRW01000003.1_2_CDS, GCF_001077695.1_assembly_NZ_JXRW01000070.1_8_CDS